16bestgem Phytophthora infestans: flavin biosynthesis I (bacteria and plants)
Organism: Phytophthora infestans
7 reactions and 16 genes.

reaction | equation | compartment | EC | gene rule | PMID
3,4-Dihydroxy-2-butanone 4-phosphate synthase | D-ribulose 5-phosphate => H+ + formate + 1-deoxy-L-glycero-tetrulose 4-phosphate | cytosol | - | (PITG_09637T0 and PITG_09579T0) or (PITG_19448T0) or (PITG_14920T0 and PITG_14918T0) | -
6,7-Dimethyl-8-(1-D-ribityl)lumazine:6,7-dimethyl-8-(1-D-ribityl) | 5-amino-6-(D-ribitylamino)uracil + 1-deoxy-L-glycero-tetrulose 4-phosphate => H+ + 6,7-dimethyl-8-(1-D-ribityl)lumazine + phosphate + 2 H2O | cytosol | - | (PITG_17133T0 and PITG_15629T0) or (PITG_15629T0) or (PITG_17133T0) | -
6,7-Dimethyl-8-(1-D-ribityl)lumazine:6,7-dimethyl-8-(1-D-ribityl) | 2 6,7-dimethyl-8-(1-D-ribityl)lumazine + H+ => 5-amino-6-(D-ribitylamino)uracil + riboflavin | cytosol | - | (PITG_17133T0 and PITG_15629T0) or (PITG_16024T0) or (PITG_17133T0) or (PITG_15629T0) | -
ATP:riboflavin 5'-phosphotransferase | ATP + riboflavin => FMN + ADP + H+ | cytosol | - | (PITG_06845T0) or (PITG_11164T0) | -
ATP:FMN adenylyltransferase | FMN + ATP + H+ <=> FAD + diphosphate | cytosol | - | (PITG_06845T0) or (PITG_02001T0 and PITG_02003T0) or (PITG_02503T0) or (PITG_11164T0) or (PITG_02001T0 and PITG_02003T0 and PITG_02503T0) | -
GTP 7,8-8,9-dihydrolase (pyrophosphate-forming) | 4 H2O + GTP => 3 H+ + 2 phosphate + 2,5-diamino-6-(5-phospho-D-ribosylamino)pyrimidin-4(3H)-one + formate | cytosol | - | (PITG_19448T0) or (PITG_09637T0 and PITG_09579T0) or (PITG_14920T0 and PITG_14918T0) or (PITG_17993T0) | -
pyrimidine phosphatase | 5-amino-6-(5-phospho-D-ribitylamino)uracil + H2O => phosphate + 5-amino-6-(D-ribitylamino)uracil | cytosol | - | PITG_19977T0 and PITG_07575T0 | -